One subsystem of AGORA2 Bacillus thuringiensis serovar finitimus YBT 020, a genome-scale metabolic model of Bacillus thuringiensis serovar finitimus YBT 020, version 2.01: 18 reactions and 7 genes.

- L-alanyl-L-aspartate + Water ⇌ L-alanine + L-aspartate in the cytosol. Hydrolysis of L-alanyl-L-aspartate (EC 3.4.11.23), encoded by (YBT020_RS27065 or YBT020_RS08865 or YBT020_RS00780) or YBT020_RS24540 or (YBT020_RS19240 or YBT020_RS20945) or YBT020_RS12955.
- L-alanyl-L-glutamine + Water ⇌ L-alanine + L-glutamine in the cytosol. Hydrolysis of L-alanyl-L-glutamine (EC 3.4.11.23), encoded by (YBT020_RS08865 or YBT020_RS00780 or YBT020_RS27065) or YBT020_RS24540 or (YBT020_RS19240 or YBT020_RS20945) or YBT020_RS12955.
- L-alanyl-L-glutamate + Water ⇌ L-alanine + L-glutamate in the cytosol. Hydrolysis of L-alanyl-L-glutamate (EC 3.4.11.23), encoded by (YBT020_RS08865 or YBT020_RS00780 or YBT020_RS27065) or YBT020_RS24540 or (YBT020_RS19240 or YBT020_RS20945) or YBT020_RS12955.
- L-alanylglycine + Water ⇌ L-alanine + Glycine in the cytosol. Hydrolysis of L-alanylglycine (EC 3.4.11.23), encoded by (YBT020_RS00780 or YBT020_RS08865 or YBT020_RS27065) or YBT020_RS24540 or (YBT020_RS19240 or YBT020_RS20945) or YBT020_RS12955.
- L-alanyl-L-histidine + Water ⇌ L-alanine + L-histidine in the cytosol. Hydrolysis of L-alanyl-L-histidine (EC 3.4.11.23), encoded by (YBT020_RS08865 or YBT020_RS00780 or YBT020_RS27065) or YBT020_RS24540 or (YBT020_RS20945 or YBT020_RS19240) or YBT020_RS12955.
- L-alanyl-L-leucine + Water ⇌ L-alanine + L-leucine in the cytosol. Hydrolysis of L-alanyl-L-leucine (EC 3.4.11.23), encoded by (YBT020_RS27065 or YBT020_RS00780 or YBT020_RS08865) or YBT020_RS24540 or (YBT020_RS20945 or YBT020_RS19240) or YBT020_RS12955.
- L-alanyl-L-threonine + Water ⇌ L-alanine + L-threonine in the cytosol. Hydrolysis of L-alanyl-L-threonine (EC 3.4.11.23), encoded by (YBT020_RS27065 or YBT020_RS08865 or YBT020_RS00780) or YBT020_RS24540 or (YBT020_RS19240 or YBT020_RS20945) or YBT020_RS12955.
- Water + L-methionyl-L-alanine ⇌ L-alanine + L-methionine in the cytosol. Hydrolysis of L-methionyl-L-alanine (EC 3.4.11.23), encoded by (YBT020_RS00780 or YBT020_RS08865 or YBT020_RS27065) or YBT020_RS24540 or (YBT020_RS20945 or YBT020_RS19240) or YBT020_RS12955.
- Glycyl-L-methionine + Water ⇌ Glycine + L-methionine in the cytosol. Hydrolysis of Glycyl-L-methionine (EC 3.4.11.23), encoded by (YBT020_RS08865 or YBT020_RS00780 or YBT020_RS27065) or YBT020_RS24540 or (YBT020_RS20945 or YBT020_RS19240) or YBT020_RS12955.
- Glycyl-L-asparagine + Water ⇌ L-asparagine + Glycine in the cytosol. Hydrolysis of Glycyl-L-asparagine (EC 3.4.11.23), encoded by (YBT020_RS27065 or YBT020_RS00780 or YBT020_RS08865) or YBT020_RS24540 or (YBT020_RS20945 or YBT020_RS19240) or YBT020_RS12955.
- Glycyl-L-aspartate + Water ⇌ L-aspartate + Glycine in the cytosol. Hydrolysis of Glycyl-L-aspartate (EC 3.4.11.23), encoded by (YBT020_RS00780 or YBT020_RS08865 or YBT020_RS27065) or YBT020_RS24540 or (YBT020_RS20945 or YBT020_RS19240) or YBT020_RS12955.
- Glycyl-L-glutamine + Water ⇌ L-glutamine + Glycine in the cytosol. Hydrolysis of Glycyl-L-glutamine (EC 3.4.11.23), encoded by (YBT020_RS27065 or YBT020_RS00780 or YBT020_RS08865) or YBT020_RS24540 or (YBT020_RS20945 or YBT020_RS19240) or YBT020_RS12955.
- Glycyl-L-glutamate + Water ⇌ L-glutamate + Glycine in the cytosol. Hydrolysis of Glycyl-L-glutamate (EC 3.4.11.23), encoded by (YBT020_RS27065 or YBT020_RS08865 or YBT020_RS00780) or YBT020_RS24540 or (YBT020_RS19240 or YBT020_RS20945) or YBT020_RS12955.
- Glycylleucine + Water ⇌ Glycine + L-leucine in the cytosol. Hydrolysis of Glycylleucine (EC 3.4.11.2), encoded by (YBT020_RS27065 or YBT020_RS08865 or YBT020_RS00780) or YBT020_RS24540 or (YBT020_RS20945 or YBT020_RS19240) or YBT020_RS12955.
- Glycylphenylalanine + Water ⇌ Glycine + L-phenylalanine in the cytosol. Hydrolysis of Glycylphenylalanine (EC 3.4.11.2), encoded by (YBT020_RS00780 or YBT020_RS08865 or YBT020_RS27065) or YBT020_RS24540 or (YBT020_RS20945 or YBT020_RS19240) or YBT020_RS12955.
- Glycylproline + Water ⇌ Glycine + L-proline in the cytosol. Hydrolysis of Prolylglycine (EC 3.4.13.18), encoded by (YBT020_RS08865 or YBT020_RS00780 or YBT020_RS27065) or YBT020_RS24540 or (YBT020_RS20945 or YBT020_RS19240) or YBT020_RS12955.
- Glycyl-L-tyrosine + Water ⇌ Glycine + L-tyrosine in the cytosol. Hydrolysis of Glycyl-L-tyrosine (EC 3.4.11.23), encoded by (YBT020_RS08865 or YBT020_RS00780 or YBT020_RS27065) or YBT020_RS24540 or (YBT020_RS20945 or YBT020_RS19240) or YBT020_RS12955.
- Gly-Cys + Water → L-cysteine + Glycine in the cytosol. Gly-Cys aminopeptidase, encoded by (YBT020_RS27065 or YBT020_RS08865 or YBT020_RS00780) or YBT020_RS24540 or (YBT020_RS19240 or YBT020_RS20945) or YBT020_RS12955.

Subsystem: Peptide metabolism